One subsystem of 1282.4634 (emmamglass/PATHGENN), a genome-scale metabolic model of Staphylococcus epidermidis: 13 reactions and 14 genes.
The model file names no subsystems; reactions are grouped by the subsystem or pathway that their identifiers have in BiGG, VMH, KEGG or MetaCyc, so a group may be only a fragment of its pathway.
Identifiers like ser:SERP0347 are KEGG genes, often of other species, which seem to stand in for this genome's matching genes.

1. Malate Dehydrogenase (Nad), EC 1.1.1.299, 1.1.1.37
   NAD + L-Malate <=> NADH + Oxaloacetate + H+  (cytosol)
   Genes: ser:SERP0347

2. Citrate Synthase, EC 2.3.3.1, 2.3.3.16, 2.3.3.3
   H2O + Acetyl-CoA + Oxaloacetate => Citrate + CoA + H+  (cytosol)
   Genes: ser:SERP1258

3. Aconitate Hydratase, EC 4.2.1.3, 4.2.1.4
   Citrate <=> H2O + cis-Aconitate  (cytosol)
   Genes: sep:SE1032

4. Aconitate Hydratase, Cytoplasmic, Putative / Citrate Hydro-Lyase/Aconitase, Putative, EC 4.2.1.3
   cis-Aconitate + H2O <=> Isocitrate  (cytosol)
   Genes: sep:SE1032

5. Isocitrate:Nadp+ Oxidoreductase, EC 1.1.1.42
   Isocitrate + NADP <=> NADPH + H+ + Oxalosuccinate  (cytosol)
   Genes: ser:SERP1257

6. IDH (ambiguous), EC 1.1.1.42, 4.1.1.-
   Oxalosuccinate + H+ => CO2 + 2-Oxoglutarate  (cytosol)
   Genes: ser:SERP1257

7. 2-Oxoglutarate Dehydrogenase E1 Component, Putative / Oxoglutarate Decarboxylase, Putative / Alpha-Ketoglutaric Dehydrogenase, Putative, EC 1.2.4.2
   TPP + 2-Oxoglutarate + H+ => 3-Carboxy-1-hydroxypropyl-ThPP + CO2  (cytosol)
   Genes: sep:SE1097

8. 2-oxoglutarate dehydrogenase E1 component, putative / oxoglutarate decarboxylase, putative / alpha-ketoglutaric dehydrogenase, putative, EC 1.2.4.2
   Enzyme N6-(lipoyl)lysine + 3-Carboxy-1-hydroxypropyl-ThPP <=> S-Succinyldihydrolipoamide-E + TPP  (cytosol)
   Genes: sep:SE1097

9. 2-oxoacid dehydrogenase family protein, EC 2.3.1.61
   Dihydrolipoamide-E + Succinyl-CoA <=> S-Succinyldihydrolipoamide-E + CoA  (cytosol)
   Genes: ser:SERP0985

10. Complex_II, EC 1.3.5.1
   Q + Succinate <=> QH2 + Fumarate  (cytosol)
   Genes: gap:GAPWK_1458 or sep:SE0840 or sep:SE0842 or sep:SE0841

11. Fumarate Hydratase, EC 4.2.1.2
   L-Malate <=> H2O + Fumarate  (cytosol)
   Genes: ser:SERP1387

12. Succinate Thiokinase, EC 6.2.1.5
   ATP + CoA + Succinate <=> ADP + Phosphate + Succinyl-CoA  (cytosol)
   Genes: ser:SERP0813 or ser:SERP0814

13. Pyruvic Carboxylase, EC 6.4.1.1
   ATP + Pyruvate + H2CO3 => ADP + Phosphate + Oxaloacetate + H+  (cytosol)
   Genes: seps:DP17_2147

Subsystem: Citrate cycle (TCA cycle)